Lactobacillus iners LEAF 2053A-b (Tjmoutinho/Lactobacillus): Galactose metabolism
Organism: Lactobacillus iners
10 reactions and 11 genes.
The model file names no subsystems; reactions are grouped by the subsystem or pathway that their identifiers have in BiGG, VMH, KEGG or MetaCyc, so a group may be only a fragment of its pathway.

- UDP-glucose ⇌ UDP-galactose in the cytosol. UDPglucose 4-epimerase (EC 5.1.3.2), encoded by 879301_._3_._peg_._771.
- H2O + Sucrose → D-Glucose + D-Fructose in the cytosol. sucrose glucohydrolase (EC 3.2.1.10, 3.2.1.20, 3.2.1.48), encoded by 879301_._3_._peg_._852.
- H2O + Lactose-6-phosphate → beta-D-Glucose + 6-Phospho-D-galactose in the cytosol. Lactose 6-phosphate 6-phosphogalactohydrolase (EC 3.2.1.85), encoded by 879301_._3_._peg_._1251.
- 6-Phospho-D-galactose ⇌ D-Tagatose 6-phosphate in the cytosol. D-Galactose 6-phosphate ketol-isomerase (EC 5.3.1.26), encoded by 879301_._3_._peg_._1248 or 879301_._3_._peg_._1247.
- UTP + D-Tagatose 6-phosphate ⇌ UDP + H+ + D-Tagatose 1,6-biphosphate in the cytosol. UTP:D-Tagatose 6-phosphate 1-phosphotransferase (EC 2.7.1.11), encoded by 879301_._3_._peg_._510 or 879301_._3_._peg_._511.
- CTP + D-Tagatose 6-phosphate ⇌ H+ + CDP + D-Tagatose 1,6-biphosphate in the cytosol. CTP:D-Tagatose 6-phosphate 1-phosphotransferase (EC 2.7.1.11), encoded by 879301_._3_._peg_._510 or 879301_._3_._peg_._511.
- ATP + D-Tagatose 6-phosphate ⇌ ADP + H+ + D-Tagatose 1,6-biphosphate in the cytosol. ATP:D-tagatose-6-phosphate 1-phosphotransferase (EC 2.7.1.11, 2.7.1.144, 2.7.1.56), encoded by 879301_._3_._peg_._1156 or 879301_._3_._peg_._968 or (879301_._3_._peg_._510 or 879301_._3_._peg_._511).
- ITP + D-Tagatose 6-phosphate ⇌ H+ + IDP + D-Tagatose 1,6-biphosphate in the cytosol. ITP:D-Tagatose 6-phosphate 1-phosphotransferase (EC 2.7.1.11), encoded by 879301_._3_._peg_._510 or 879301_._3_._peg_._511.
- D-Tagatose 1,6-biphosphate ⇌ Glycerone-phosphate + Glyceraldehyde3-phosphate in the cytosol. D-tagatose 1,6-bisphosphate D-glyceraldehyde-3-phosphate-lyase (glycerone-phosphate-forming) (EC 4.1.2.40), encoded by 879301_._3_._peg_._1250.
- 2-Dehydro-3-deoxy-D-galactonate 6-phosphate ⇌ Pyruvate + Glyceraldehyde3-phosphate in the cytosol. 2-dehydro-3-deoxy-D-galactonate-6-phosphate D-glyceraldehyde-3-phosphate-lyase (pyruvate-forming) (EC 4.1.2.21, 4.1.2.55), encoded by 879301_._3_._peg_._63.

Genes: 879301_._3_._peg_._510, 879301_._3_._peg_._511, 879301_._3_._peg_._1156, 879301_._3_._peg_._968, 879301_._3_._peg_._771, 879301_._3_._peg_._1250, 879301_._3_._peg_._852, 879301_._3_._peg_._1248, 879301_._3_._peg_._1247, 879301_._3_._peg_._1251, 879301_._3_._peg_._63